UDP-alpha-D-galactose biosynthesis in Megasphaera sp. MJR8396C
Subsystem of 2775506928_genes (wtscott31/megasphaera-mjr8396c-gem), a genome-scale metabolic model of Megasphaera sp. MJR8396C. It holds 3 reactions and 1 gene.

1. UDPglucose 4-epimerase, EC 5.1.3.2
   UDP-glucose <-> UDP-galactose  (cytosol)
   Genes: 2776382057
   MetaNetX MNXR105057

2. UDP-N-acetyl-D-glucosamine 4-epimerase, EC 5.1.3.2
   UDP-N-acetylglucosamine <-> UDP-N-acetyl-D-galactosamine  (cytosol)
   Genes: 2776382057
   KEGG R00418; MetaNetX MNXR105027

3. dTDPglucose 4-epimerase, EC 5.1.3.2
   dTDPglucose <-> dTDP-galactose  (cytosol)
   Genes: 2776382057
   KEGG R02984; MetaNetX MNXR107867